One subsystem of EMBL GEMs Prevotella multiformis DSM 16608, a genome-scale metabolic model of Prevotella multiformis DSM 16608: 22 reactions and 22 genes.
The model file names no subsystems; reactions are grouped by the subsystem or pathway that their identifiers have in BiGG, VMH, KEGG or MetaCyc, so a group may be only a fragment of its pathway.

- L-Aspartate + GTP + IMP → N6-(1,2-Dicarboxyethyl)-AMP + GDP + 2 H+ + Phosphate in the cytosol. Adenylosuccinate synthase (EC 6.3.4.4), encoded by WP_007368460.1.
- N6-(1,2-Dicarboxyethyl)-AMP ⇌ AMP + Fumarate in the cytosol. Adenylsuccinate lyase (EC 4.3.2.2), encoded by WP_007368124.1.
- (S)-2-[5-Amino-1-(5-phospho-D-ribosyl)imidazole-4-carboxamido]succinate ⇌ 5-Amino-1-(5-Phospho-D-ribosyl)imidazole-4-carboxamide + Fumarate in the cytosol. Adenylosuccinate lyase (EC 4.3.2.2), encoded by WP_007368124.1.
- 10-Formyltetrahydrofolate + 5-Amino-1-(5-Phospho-D-ribosyl)imidazole-4-carboxamide ⇌ 5-Formamido-1-(5-phospho-D-ribosyl)imidazole-4-carboxamide + 5,6,7,8-Tetrahydrofolate in the cytosol. Phosphoribosylaminoimidazolecarboxamide formyltransferase (EC 2.1.2.3), encoded by WP_007366638.1 or J4864_RS07755 [WP_007366655_1].
- H2O + IMP ⇌ 5-Formamido-1-(5-phospho-D-ribosyl)imidazole-4-carboxamide in the cytosol. IMP cyclohydrolase (EC 3.5.4.10), encoded by WP_007366638.1 or J4864_RS07755 [WP_007366655_1].
- 10-Formyltetrahydrofolate + N1-(5-Phospho-D-ribosyl)glycinamide ⇌ N2-Formyl-N1-(5-phospho-D-ribosyl)glycinamide + H+ + 5,6,7,8-Tetrahydrofolate in the cytosol. Phosphoribosylglycinamide formyltransferase (EC 2.1.2.2), encoded by WP_007366340.1.
- ATP + N2-Formyl-N1-(5-phospho-D-ribosyl)glycinamide + L-Glutamine + H2O → ADP + 2-(Formamido)-N1-(5-phospho-D-ribosyl)acetamidine + L-Glutamate + H+ + Phosphate in the cytosol. Phosphoribosylformylglycinamidine synthase (EC 6.3.5.3), encoded by WP_040554879.1.
- ATP + 2-(Formamido)-N1-(5-phospho-D-ribosyl)acetamidine → ADP + 5-amino-1-(5-phospho-D-ribosyl)imidazole + 2 H+ + Phosphate in the cytosol. Phosphoribosylaminoimidazole synthase (EC 6.3.3.1), encoded by WP_007366312.1.
- L-Aspartate + Carbamoyl phosphate → N-Carbamoyl-L-aspartate + H+ + Phosphate in the cytosol. Aspartate carbamoyltransferase (EC 2.1.3.2), encoded by WP_007368605.1 or pyrB [WP_040554505_1] or (pyrI [WP_007367474_1] and pyrB [WP_040554505_1]).
- (S)-Dihydroorotate + H2O ⇌ N-Carbamoyl-L-aspartate + H+ in the cytosol. Dihydroorotase (EC 3.5.2.3), encoded by WP_007368235.1 or WP_007368605.1.
- ATP + L-Glutamine + H2O + UTP → ADP + CTP + L-Glutamate + 2 H+ + Phosphate in the cytosol. CTP synthase (glutamine) (EC 6.3.4.2), encoded by WP_007366929.1.
- (S)-Dihydroorotate + Menaquinone 8 → Menaquinol 8 + Orotate in the cytosol. Dihydroorotic acid (menaquinone-8), encoded by J4864_RS01040 [WP_007368294_1] and WP_040555005.1.
- Orotidine 5'-phosphate + Diphosphate ⇌ Orotate + 5-Phospho-alpha-D-ribose 1-diphosphate in the cytosol. Orotate phosphoribosyltransferase (EC 2.4.2.10), encoded by WP_007367857.1.
- L-Glutamine + H2O + 5-Phospho-alpha-D-ribose 1-diphosphate → L-Glutamate + Diphosphate + 5-Phospho-beta-D-ribosylamine in the cytosol. Glutamine phosphoribosyldiphosphate amidotransferase (EC 2.4.2.14), encoded by WP_007368607.1.
- ATP + Glycine + 5-Phospho-beta-D-ribosylamine ⇌ ADP + N1-(5-Phospho-D-ribosyl)glycinamide + H+ + Phosphate in the cytosol. Phosphoribosylglycinamide synthase (EC 6.3.4.13), encoded by WP_007367448.1.
- ATP + Formate + N1-(5-Phospho-D-ribosyl)glycinamide → ADP + N2-Formyl-N1-(5-phospho-D-ribosyl)glycinamide + H+ + Phosphate in the cytosol. GAR transformylase-T (EC 2.1.2.-), encoded by WP_007366340.1.
- H2O + IMP + NAD+ → H+ + NADH + Xanthosine 5'-phosphate in the cytosol. IMP dehydrogenase (EC 1.1.1.205), encoded by WP_007368118.1.
- ATP + Ammonium + Xanthosine 5'-phosphate → AMP + GMP + 2 H+ + Diphosphate in the cytosol. GMP synthase (EC 6.3.5.2), encoded by WP_007368532.1.
- DATP + GMP ⇌ DADP + GDP in the cytosol. Guanylate kinase  GMPdATP (EC 2.7.4.8), encoded by WP_083809454.1.
- ATP + L-Glutamine + H2O + Xanthosine 5'-phosphate → AMP + L-Glutamate + GMP + 2 H+ + Diphosphate in the cytosol. GMP synthase (EC 6.3.5.2), encoded by WP_007368532.1.
- H+ + Orotidine 5'-phosphate → CO2 + UMP in the cytosol. Orotidine-5'-phosphate decarboxylase (EC 4.1.1.23), encoded by WP_007366315.1.
- 5-amino-1-(5-phospho-D-ribosyl)imidazole-4-carboxylate + L-Aspartate + ATP → (S)-2-[5-Amino-1-(5-phospho-D-ribosyl)imidazole-4-carboxamido]succinate + ADP + H+ + Phosphate in the cytosol. Phosphoribosylaminoimidazolesuccinocarboxamide synthase (EC 6.3.2.6), encoded by J4864_RS08020 [WP_007366722_1].

Genes: WP_007368124.1, WP_007368460.1, WP_007366638.1, J4864_RS07755, WP_007368605.1, pyrB, pyrI, WP_007366929.1, J4864_RS01040, WP_040555005.1, WP_007368235.1, WP_007366340.1, WP_083809454.1, WP_007368607.1, WP_007368532.1, WP_007368118.1, WP_007366315.1, WP_007367857.1, WP_007367448.1, WP_007366312.1, J4864_RS08020, WP_040554879.1

Subsystem: Purine and Pyrimidine Biosynthesis